Cardiolipin Biosynthesis CL(18:1(9Z)/18:4(6Z,9Z,12Z,15Z)/20:4(5Z,8Z,11Z,14Z)/22:5(7Z,10Z,13Z,16Z,19Z)) (SMP0215083, PW216776)

Organism: Homo sapiens
Category: Metabolic

Description
Cardiolipin (CL) is an important component of the inner mitochondrial membrane where it constitutes about 20% of the total lipid composition. It is essential for the optimal function of numerous enzymes that are involved in mitochondrial energy metabolism (Wikipedia). Cardiolipin biosynthesis occurs mainly in the mitochondria, but there also exists an alternative synthesis route for CDP-diacylglycerol that takes place in the endoplasmic reticulum. This second route may supplement this pathway. All membrane-localized enzymes are coloured dark green in the image. First, dihydroxyacetone phosphate (or glycerone phosphate) from glycolysis is used by the cytosolic enzyme glycerol-3-phosphate dehydrogenase [NAD(+)] to synthesize sn-glycerol 3-phosphate. Second, the mitochondrial outer membrane enzyme glycerol-3-phosphate acyltransferase esterifies an acyl-group to the sn-1 position of sn-glycerol 3-phosphate to form 1-acyl-sn-glycerol 3-phosphate (lysophosphatidic acid or LPA). Third, the enzyme 1-acyl-sn-glycerol-3-phosphate acyltransferase converts LPA into phosphatidic acid (PA or 1,2-diacyl-sn-glycerol 3-phosphate) by esterifying an acyl-group to the sn-2 position of the glycerol backbone. PA is then transferred to the inner mitochondrial membrane to continue cardiolipin synthesis. Fourth, magnesium-dependent phosphatidate cytidylyltransferase catalyzes the conversion of PA into CDP-diacylglycerol. Fifth, CDP-diacylglycerol--glycerol-3-phosphate 3-phosphatidyltransferase synthesizes phosphatidylglycerophosphate (PGP). Sixth, phosphatidylglycerophosphatase and protein-tyrosine phosphatase dephosphorylates PGP to form phosphatidylglycerol (PG). Last, cardiolipin synthase catalyzes the synthesis of cardiolipin by transferring a phosphatidyl group from a second CDP-diacylglycerol to PG. It requires a divalent metal cation cofactor.

Reactions among these elements
1. Dihydroxyacetone phosphate + NADH => Glycerol 3-phosphate + NAD; enzyme: Glycerol-3-phosphate dehydrogenase [NAD(+)], cytoplasmic (GPD1)
2. Oleoyl-CoA + Glycerol 3-phosphate => Coenzyme A + LysoPA(18:1(9Z)/0:0); enzyme: Glycerol-3-phosphate acyltransferase (GPAM), glycerol-3-phosphate acyltransferase
3. LysoPA(18:1(9Z)/0:0) + Stearidonoyl-CoA => Coenzyme A + PA(18:1(9Z)/18:4(6Z,9Z,12Z,15Z)); enzyme: 1-Acyl-sn-glycerol-3-phosphate acyltransferase epsilon

Proteins
Glycerol-3-phosphate dehydrogenase [NAD(+)], cytoplasmic (GPD1, P21695); 1-Acyl-sn-glycerol-3-phosphate acyltransferase epsilon (AGPAT5, Q9NUQ2); Phosphatidate cytidylyltransferase 2 (CDS2, O95674); CDP-diacylglycerol--glycerol-3-phosphate 3-phosphatidyltransferase, mitochondrial (PGS1, Q32NB8); Phosphatidylglycerophosphatase and protein-tyrosine phosphatase 1 (PTPMT1, Q8WUK0); Cardiolipin synthase (CRLS1, Q9UJA2); Glycerol-3-phosphate acyltransferase

Genes in the diagram
GPAM

Metabolites
CDP-DG(20:4(5Z,8Z,11Z,14Z)/22:5(7Z,10Z,13Z,16Z,19Z)); Coenzyme A; Cytidine monophosphate; Cytidine triphosphate; Dihydroxyacetone phosphate; Glycerol 3-phosphate; Hydrogen Ion; LysoPA(18:1(9Z)/0:0); NAD; NADH; Oleoyl-CoA; PA(18:1(9Z)/18:4(6Z,9Z,12Z,15Z)); PG(16:0/16:0); Phosphate; Pyrophosphate; Stearidonoyl-CoA; Water

References
PMID 16678169, PMID 21173190, PMID 22409430, PMID 16460752, PMID 24549054, PMID 7772607, PMID 14702039, PMID 17974005